One subsystem of AGORA2 Escherichia coli KTE216, a genome-scale metabolic model of Escherichia coli KTE216, version 2.01: 3 reactions and 2 genes.

1. 3-Hydroxy-OPC4-CoA :NAD+ Oxidoreductase
   3-Hydroxy-OPC4-CoA + NAD+ ⇌ 3-Oxo-OPC4-CoA + H+ + NADH  (cytosol)
   Genes: A177_RS04770 or A177_RS21440

2. 3-Hydroxy-OPC6-CoA:NAD+ Oxidoreductase
   3-Hydroxy-OPC6-CoA + NAD+ ⇌ 3-Oxo-OPC6-CoA + H+ + NADH  (cytosol)
   Genes: A177_RS04770 or A177_RS21440

3. 3-Hydroxy-OPC8-CoA:NAD+ Oxidoreductase
   3-Hydroxy-OPC8-CoA + NAD+ ⇌ 3-Oxo-OPC8-CoA + H+ + NADH  (cytosol)
   Genes: A177_RS21440 or A177_RS04770

Genes: A177_RS04770, A177_RS21440

Subsystem: Fatty acid biosynthesis